One subsystem of Lactobacillus iners LEAF 2052A-d (Tjmoutinho/Lactobacillus), a genome-scale metabolic model of Lactobacillus iners: 3 reactions and 1 gene.
The model file names no subsystems; reactions are grouped by the subsystem or pathway that their identifiers have in BiGG, VMH, KEGG or MetaCyc, so a group may be only a fragment of its pathway.

1. GTP 7,8-8,9-dihydrolase, EC 3.5.4.16
   H2O + GTP -> Formate + H+ + 7,8-Dihydroneopterin 3'-triphosphate  (cytosol)
   Genes: 879302_._3_._peg_._1190

2. 1,4-dihydroxy-2-naphthoate octaprenyltransferase, EC 2.5.1.74
   1-4-Dihydroxy-2-naphthoate + Farnesylfarnesylgeraniol -> CO2 + PPi + 2-Demethylmenaquinol 8  (cytosol)

3. S-adenosylmethione:2-demthylmenaquinole methyltransferase (menaquinone 8), EC 2.1.1.163
   S-Adenosyl-L-methionine + 2-Demethylmenaquinol 8 -> S-Adenosyl-homocysteine + H+ + Menaquinol 8  (cytosol)

Subsystem: superpathway of chorismate metabolism